lane122s000601_bin.5.o (franciscozorrilla/soil_auxo): genome-scale metabolic model of an organism or community that the file does not name
File lane122s000601_bin.5.o.xml in the GitHub repository franciscozorrilla/soil_auxo.
Description: This model was built with CarveMe version 1.5.1

The model has 1333 reactions, 974 metabolites and 473 genes. Metabolites by compartment: cytosol 635, periplasm 184, extracellular space 155.
The model file names no subsystems; reactions are grouped by the subsystem or pathway that their identifiers have in BiGG, VMH, KEGG or MetaCyc, so a group may be only a fragment of its pathway.

Subsystems (reactions, genes):
- Exchange and demand reactions: 151, 0
- Glycerophospholipid metabolism: 126, 10
- Transport, Inner Membrane: 116, 37
- Cofactor and Prosthetic Group Biosynthesis: 91, 66
- Nucleotide Salvage Pathway: 86, 50
- Transport, Outer Membrane Porin: 67, 4
- Transport: 64, 28
- Membrane Lipid Metabolism: 53, 13
- Alternate Carbon Metabolism: 47, 35
- Cell Envelope Biosynthesis: 46, 17
- Inorganic Ion Transport and Metabolism: 29, 14
- Murein Recycling: 26, 13
- Transport, extracellular: 23, 7
- Transport, Outer Membrane: 22, 9
- Arginine and proline metabolism: 22, 20
- Valine, leucine, and isoleucine metabolism: 17, 13
- Purine and Pyrimidine Biosynthesis: 17, 13
- Threonine and Lysine Metabolism: 15, 14
- Methionine Metabolism: 14, 7
- Histidine metabolism: 14, 13
- Cysteine Metabolism: 13, 13
- Tyrosine, Tryptophan, and Phenylalanine Metabolism: 13, 12
- Oxidative Phosphorylation: 13, 19
- Lipids: 12, 6
- Glycolysis / Gluconeogenesis: 12, 15
- Murein Biosynthesis: 11, 8
- Nitrogen metabolism: 10, 8
- Pentose phosphate pathway: 10, 6
- Pyruvate metabolism: 9, 8
- Valine, leucine and isoleucine degradation: 9, 8
- Glycine and Serine Metabolism: 8, 5
- Citric Acid Cycle: 8, 9
- Reactions with no subsystem: 7, 4
- Folate Metabolism: 7, 8
- Alanine and Aspartate Metabolism: 7, 9
- Anaplerotic Reactions: 7, 8
- Amino Acid Metabolism: 6, 1
- Fatty Acid Degradation: 5, 3
- Nucleotide Metabolism: 5, 2
- Amino acids and related molecules: 5, 1
- PHAs Metabolism: 4, 0
- Vitamins and Cofactor Biosynthesis: 4, 2
- Nucleotides and nucleic acids: 4, 1
- Aromatic Compound degradation: 4, 2
- Fatty acid activation: 4, 1
- Fatty acid synthesis: 4, 3
- Xylan Metabolism: 4, 2
- Nucleotides: 3, 1
- Transport of unknown mechanism: 3, 0
- Energy Metabolism: 3, 2
- Methylglyoxal Metabolism: 3, 2
- Central Metabolism: 3, 2
- Pentose and glucuronate interconversions: 2, 0
- Purine metabolism: 2, 0
- Starch and sucrose metabolism: 2, 1
- Secondary transporters: 2, 1
- Glycine, serine and threonine metabolism: 2, 4
- Fatty Acid Metabolism: 2, 0
- Carbohydrates and related molecules: 2, 1
- Lysine metabolism: 2, 1
- Glutamate metabolism: 2, 3
- Glucan Metabolism: 2, 1
- Glutathione metabolism: 2, 1
- Cofactor and Prosthetic Group Metabolism: 2, 5
- Nicotinate and nicotinamide metabolism: 2, 0
- Biomass and maintenance functions: 2, 2
- Thiamine metabolism: 2, 0
- Transport, ABC system: 1, 0
- Cofactor and Prosthetic Group Biosynthesis, Thiamine Metabolism: 1, 0
- Aminosugars metabolism: 1, 0
- Alternate Carbon, Butanediol Metabolism: 1, 1
- Coenzymes and prosthetic groups: 1, 0
- Glycerolipid metabolism: 1, 1
- beta-Alanine metabolism: 1, 0
- ATP-driven transport: 1, 1
- arsenate detoxification II: 1, 1
- Cellulose Metabolism: 1, 1
- Glyoxylate Metabolism: 1, 0
- Methane metabolism: 1, 0
- Iron uptake and metabolism: 1, 0
- Lipid Metabolism: 1, 0
- Calvin cycle/Pentose phosphate pathway: 1, 1
- Butanoate metabolism: 1, 1
- Terpenoid backbone biosynthesis: 1, 1
- Citrate cycle (TCA cycle): 1, 1
- Fatty acid elongation: 1, 2
- Laminarine Metabolism: 1, 1
- Cysteine and methionine metabolism: 1, 0
- Inositol phosphate metabolism: 1, 0
- NAD Metabolism: 1, 1
- Other: 1, 0
- NO3 transport: 1, 0
- Photorespiration/Glyoxylate Degredation: 1, 1
- Vitamin B12 and protoheme metabolism: 1, 0
- Pantothenate and CoA biosynthesis: 1, 0
- Translation: 1, 1
- Phenylalanine, tyrosine and tryptophan biosynthesis: 1, 0
- Fructose and mannose metabolism: 1, 0
- ROS Detoxification: 1, 1
- Alanine, aspartate and glutamate metabolism: 1, 1
- MAL transport: 1, 0
- Phosphate and sulfur: 1, 2
- Tryptophan metabolism: 1, 1
- Vitamin B6 metabolism: 1, 0

Biomass reaction Biomass reaction: 0.000223 10-Formyltetrahydrofolate + 0.513689 L-Alanine + 0.000223 S-Adenosyl-L-methionine + 0.295792 L-Arginine + 0.241055 L-Asparagine + 0.241055 L-Aspartate + 54.1248 ATP + 0.005205 Calcium + 0.005205 Chloride + 0.000576 Coenzyme A + 0.0001 Co2+ + 0.133508 CTP + 0.000709 Copper + 0.09158 L-Cysteine + 0.026166 DATP + 0.027017 DCTP + 0.027017 DGTP + 0.026166 DTTP + 0.000223 Flavin adenine dinucleotide oxidized + 0.006715 Fe2+ + 0.007808 Iron (Fe3+) + 0.26316 L-Glutamine + 0.26316 L-Glutamate + 0.612638 Glycine + 0.215096 GTP + 48.6015 H2O + 0.094738 L-Histidine + 0.290529 L-Isoleucine + 0.195193 Potassium + 0.450531 L-Leucine + 0.343161 L-Lysine + 0.153686 L-Methionine + 0.008675 Magnesium + 0.000223 5,10-Methylenetetrahydrofolate + 0.000691 Manganese + 0.0001 Menaquinol 8 + 0.001831 Nicotinamide adenine dinucleotide + 0.000447 Nicotinamide adenine dinucleotide phosphate + 0.185265 L-Phenylalanine + 0.221055 L-Proline + 0.000223 Pyridoxal 5'-phosphate + 0.000223 Riboflavin C17H20N4O6 + 0.215792 L-Serine + 0.004338 Sulfate + 0.000223 5,6,7,8-Tetrahydrofolate + 0.000223 Thiamine diphosphate + 0.253687 L-Threonine + 0.056843 L-Tryptophan + 0.137896 L-Tyrosine + 0.1 Undecaprenyl-diphospho-N-acetylmuramoyl-(N-acetylglucosamine)-L-ala-D-glu-meso-2,6-diaminopimeloyl-D-ala-D-ala + 0.144104 UTP + 0.423162 L-Valine + 0.000341 Zinc => 53.95 ADP + 53.95 H+ + 53.9457 Phosphate + 0.773903 Diphosphate